Cardiolipin Biosynthesis CL(10:0/i-21:0/i-21:0/i-21:0) (SMP0605968)

Organism: Rattus norvegicus
Category: Metabolite Pathway / Metabolic
Propagated by homology from SMP0182379

Summary:
Cardiolipin (CL) is an important component of the inner mitochondrial membrane where it constitutes about 20% of the total lipid composition. It is essential for the optimal function of numerous enzymes that are involved in mitochondrial energy metabolism (Wikipedia). Cardiolipin biosynthesis occurs mainly in the mitochondria, but there also exists an alternative synthesis route for CDP-diacylglycerol that takes place in the endoplasmic reticulum. This second route may supplement this pathway. All membrane-localized enzymes are coloured dark green in the image. First, dihydroxyacetone phosphate (or glycerone phosphate) from glycolysis is used by the cytosolic enzyme glycerol-3-phosphate dehydrogenase [NAD(+)] to synthesize sn-glycerol 3-phosphate. Second, the mitochondrial outer membrane enzyme glycerol-3-phosphate acyltransferase esterifies an acyl-group to the sn-1 position of sn-glycerol 3-phosphate to form 1-acyl-sn-glycerol 3-phosphate (lysophosphatidic acid or LPA). Third, the enzyme 1-acyl-sn-glycerol-3-phosphate acyltransferase converts LPA into phosphatidic acid (PA or 1,2-diacyl-sn-glycerol 3-phosphate) by esterifying an acyl-group to the sn-2 position of the glycerol backbone. PA is then transferred to the inner mitochondrial membrane to continue cardiolipin synthesis. Fourth, magnesium-dependent phosphatidate cytidylyltransferase catalyzes the conversion of PA into CDP-diacylglycerol. Fifth, CDP-diacylglycerol--glycerol-3-phosphate 3-phosphatidyltransferase synthesizes phosphatidylglycerophosphate (PGP). Sixth, phosphatidylglycerophosphatase and protein-tyrosine phosphatase dephosphorylates PGP to form phosphatidylglycerol (PG). Last, cardiolipin synthase catalyzes the synthesis of cardiolipin by transferring a phosphatidyl group from a second CDP-diacylglycerol to PG. It requires a divalent metal cation cofactor.

References:
PMID 15057822, PMID 22673903, PMID 15489334, PMID 15632090